Haemophilus influenzae Rd KW20 (ModelSEED/ProjectNotebooks), a genome-scale metabolic model of Haemophilus influenzae Rd KW20: subsystems with one or two reactions
The model file names no subsystems; reactions are grouped by the subsystem or pathway that their identifiers have in BiGG, VMH, KEGG or MetaCyc, so a group may be only a fragment of its pathway.

Lysine degradation
1. 6-Amino-2-oxohexanoate cyclation (rxn02916)
   2-Oxo-6-aminocaproate => H2O + H+ + delta1-Piperideine-2-carboxylate  (cytosol)
   Genes: none (spontaneous)
2. L-Lysine 2,3-aminomutase (rxn00321), EC 5.4.3.2
   L-Lysine <=> L-beta-Lysine  (cytosol)
   Genes: peg_308

L-lysine biosynthesis I
1. L-Aspartate-4-semialdehyde hydro-lyase (adding pyruvate and (rxn01644), EC 4.2.1.52
   L-Aspartate4-semialdehyde + Pyruvate => 2 H2O + H+ + Dihydrodipicolinate  (cytosol)
   Genes: peg_240

enterobacterial common antigen biosynthesis
1. UDP-N-acetylglucosamine:undecaprenylphosphate N-acetylglucosamine -1-phosphate transferase (rxn08040), EC 2.7.8.33
   UDP-N-acetylglucosamine + Undecaprenylphosphate <=> Undecaprenyl diphospho N-acetyl-glucosamine + UMP  (cytosol)
   Genes: peg_1629

Carbon fixation in photosynthetic organisms
1. D-Fructose 6-phosphate:D-glyceraldehyde-3-phosphate glycolaldehyde (rxn00785), EC 2.2.1.1
   Glyceraldehyde3-phosphate + D-fructose-6-phosphate <=> D-Xylulose5-phosphate + D-Erythrose4-phosphate  (cytosol)
   Genes: peg_985
2. Sedoheptulose 1,7-bisphosphate D-glyceraldehyde-3-phosphate-lyase (rxn01334), EC 4.1.2.-, 4.1.2.13
   Sedoheptulose 1,7-bisphosphate <=> D-Erythrose4-phosphate + Glycerone-phosphate  (cytosol)
   Genes: peg_495

Tropane, piperidine and pyridine alkaloid biosynthesis
1. 2-Aminoadipate 6-semialdehyde (rxn01664), EC 1.4.1.18
   2-Aminoadipate 6-semialdehyde => delta1-Piperideine-6-L-carboxylate + H2O + H+  (cytosol)
   Genes: none (spontaneous)

rubber biosynthesis
1. Farnesyl diphosphate:Isopentenyl diphosphate farnesyl transferase (rxn03843), EC 2.5.1.-
   Isopentenyldiphosphate + Farnesyldiphosphate => trans,trans,cis-Geranylgeranyl diphosphate + PPi  (cytosol)
   Genes: peg_886

Sulfur metabolism
1. thiosulfate:cyanide sulfurtranserase (rxn01416), EC 2.8.1.1
   HCN + H2S2O3 <=> Thiocyanate + Sulfite  (cytosol)
   Genes: peg_649

Synthesis and degradation of ketone bodies
1. (R)-3-Hydroxybutanoate:NAD+ oxidoreductase (rxn00992), EC 1.1.1.30
   NAD + (R)-3-Hydroxybutanoate <=> NADH + H+ + Acetoacetate  (cytosol)
   Genes: peg_974

Taurine and hypotaurine metabolism
1. Acetyl-CoA:orthophosphate acetyltransferase (rxn00173), EC 2.3.1.8
   Acetyl-CoA + Phosphate + H+ <=> Acetylphosphate + CoA  (cytosol)
   Genes: peg_1150
2. ATP:acetate phosphotransferase (rxn00225), EC 2.7.2.1, 2.7.2.15
   ATP + H+ + Acetate <=> Acetylphosphate + ADP  (cytosol)
   Genes: peg_1151

Fatty Acid Degradation
1. Acetyl-CoA:acetyl-CoA C-acetyltransferase (rxn00178), EC 2.3.1.9
   2 Acetyl-CoA <=> Acetoacetyl-CoA + CoA  (cytosol)
   Genes: peg_739

molybdenum cofactor biosynthesis
1. molybdate transport via ABC system (rxn05619), EC 3.6.3.29, 3.A.1.8.-
   H2O [cytosol] + ATP [cytosol] + Molybdate [extracellular space] => Phosphate [cytosol] + H+ [cytosol] + Molybdate [cytosol] + ADP [cytosol]
   Genes: peg_1606 and peg_1605 and peg_1604

Naphthalene degradation
1. rxn04713, EC 2.8.3.-
   Succinyl-CoA + Naphthyl-2-methyl-succinic acid <=> Naphthyl-2-methyl-succinyl-CoA + Succinate  (cytosol)
   Genes: peg_741 and peg_742

L-leucine degradation I
1. 4-Methyl-2-oxopentanoate:NAD+ oxidoreductase (rxn01207), EC 1.2.1.25
   NAD + 4MOP + CoA <=> Isovaleryl-CoA + NADH + CO2  (cytosol)
   Genes: GAP

Lipid A-core biosynthesis (E. coli K-12)
1. heptosyltransferase I (LPS core synthesis) (rxn08710), EC 2.4.-.-
   kdo2-lipid a + ADP-L-glycero-D-manno-heptose <=> heptosyl-kdo2-lipidA + ADP  (cytosol)
   Genes: INITIAL
2. heptosyltransferase II (LPS core synthesis) (rxn08711), EC 2.-.-.-
   ADP-L-glycero-D-manno-heptose + heptosyl-kdo2-lipidA <=> heptosyl-heptosyl-kdo2-lipidA + ADP  (cytosol)
   Genes: peg_494 or peg_1062 or peg_246

aerobic respiration I (cytochrome c)
1. NADH dehydrogenase (ubiquinone-8 ) (rxn08975), EC 1.6.5.2, 1.6.5.3, 1.6.5.9
   Ubiquinone-8 + NADH + H+ => NAD + Ubiquinol-8  (cytosol)
   Genes: peg_715
2. succinate dehydrogenase (irreversible) (rxn09272), EC 1.3.5.1, 1.3.99.1
   Ubiquinone-8 + Succinate <=> Fumarate + Ubiquinol-8  (cytosol)
   Genes: peg_800 and peg_801 and peg_802 and peg_803

ophiobolin F biosynthesis
1. GGTT (rxn05287), EC 2.5.1.81
   Isopentenyldiphosphate + Geranylgeranyl diphosphate => pendp + PPi  (cytosol)
   Genes: peg_1372 or peg_848

glycerol-3-phosphate to cytochrome bo oxidase electron transfer
1. glycerol-3-phosphate dehydrogenase (ubiquinone-8) (rxn08556), EC 1.1.5.3, 1.1.99.5
   Ubiquinone-8 + Glycerol-3-phosphate => Ubiquinol-8 + Glycerone-phosphate  (cytosol)
   Genes: peg_653 and peg_654 and peg_655
2. glycerol-3-phosphate dehydrogenase (demethylmenaquinone-8) (rxn08558), EC 1.1.5.3, 1.1.99.5
   2-Demethylmenaquinone 8 + Glycerol-3-phosphate => 2-Demethylmenaquinol 8 + Glycerone-phosphate  (cytosol)
   Genes: peg_653 and peg_654 and peg_655

superpathway of methylglyoxal degradation
1. D-lactate dehydrogenase (rxn08783), EC 1.1.-.-, 1.1.2.4, 1.1.5.-
   Ubiquinone-8 + D-Lactate <=> Ubiquinol-8 + Pyruvate  (cytosol)
   Genes: peg_1563

superpathway of histidine, purine, and pyrimidine biosynthesis
1. dihydoorotic acid dehydrogenase (quinone8) (rxn08335), EC 1.3.3.1, 1.3.5.2
   Ubiquinone-8 + S-Dihydroorotate => Orotate + Ubiquinol-8  (cytosol)
   Genes: peg_1337

superpathway of chorismate metabolism
1. 1,4-dihydroxy-2-naphthoate octaprenyltransferase (rxn08333), EC 2.5.1.74
   Farnesylfarnesylgeraniol + H+ + 1-4-Dihydroxy-2-naphthoate => CO2 + 2-Demethylmenaquinol 8 + PPi  (cytosol)
   Genes: peg_480
2. GTP 7,8-8,9-dihydrolase (rxn00299), EC 3.5.4.16
   H2O + GTP => 7,8-Dihydroneopterin 3'-triphosphate + H+ + Formate  (cytosol)
   Genes: peg_1381

D-Alanine metabolism
1. L-Alanine racemase (rxn00283), EC 5.1.1.1
   L-Alanine <=> D-Alanine  (cytosol)
   Genes: peg_1497
2. D-AlanineD-Alanine ligase (ADP-forming) (rxn00851), EC 6.3.2.4
   2 D-Alanine + ATP => Phosphate + H+ + Ala-Ala + ADP  (cytosol)
   Genes: peg_1093

Glycerolipid metabolism
1. ATP:glycerol 3-phosphotransferase (rxn00615), EC 2.7.1.30
   ATP + Glycerol <=> ADP + Glycerol-3-phosphate  (cytosol)
   Genes: peg_661

pentose phosphate pathway (oxidative branch) I
1. D-Glucose-6-phosphate:NADP+ 1-oxoreductase (rxn00604), EC 1.1.1.363, 1.1.1.49
   NADP + D-glucose-6-phosphate <=> NADPH + H+ + 6-phospho-D-glucono-1-5-lactone  (cytosol)
   Genes: peg_528

Starch and sucrose metabolism
1. ATP:alpha-D-glucose-1-phosphate adenyltransferase (rxn00695), EC 2.7.7.27
   ATP + Glucose-1-phosphate <=> ADPglucose + PPi  (cytosol)
   Genes: peg_1295

superoxide radicals degradation
1. Superoxide:superoxide oxidoreductase (rxn00206), EC 1.15.1.1
   2 O2- => O2 + H2O2  (cytosol)
   Genes: peg_1045

long-chain fatty acid activation
1. fatty-acid--CoA ligase (octadecanoate) (rxn09449), EC 6.2.1.3
   ATP + ocdca + H+ + CoA => AMP + PPi + strcoa  (cytosol)
   Genes: peg_364 or peg_2
2. fatty-acid--CoA ligase (tetradecanoate) (rxn05736), EC 6.2.1.3
   ATP + H+ + CoA + Myristic acid => AMP + Myristoyl-CoA + PPi  (cytosol)
   Genes: peg_364 or peg_2

Butanoate metabolism
1. Butanoyl-CoA:acetate CoA-transferase (rxn00875), EC 2.8.3.8
   Butyryl-CoA + Acetate <=> Butyrate + Acetyl-CoA  (cytosol)
   Genes: peg_741 and peg_742

superpathway of phospholipid biosynthesis I (bacteria)
1. stearoyl-glycerol-3-phosphate O-acyltransferase (rxn10204), EC 2.3.1.15
   Glycerol-3-phosphate + strcoa => 1-octadecanoyl-sn-glycerol 3-phosphate + CoA  (cytosol)
   Genes: peg_716 or peg_251

Inositol phosphate metabolism
1. myo-Inositol 1-phosphate phosphahydrolase (rxn00881), EC 3.1.3.25
   H2O + Inositol 1-phosphate => Phosphate + H+ + L-Inositol  (cytosol)
   Genes: peg_903
2. myo-Inositol 4-phosphate phosphahydrolase (rxn00882), EC 3.1.3.25
   H2O + Inositol 4-phosphate => Phosphate + H+ + L-Inositol  (cytosol)
   Genes: peg_903

S-adenosyl-L-methionine cycle I
1. S-(5-deoxy-D-ribos-5-yl)-L-homocysteine homocysteine-lyase (rxn05958), EC 4.4.1.21
   S-Ribosylhomocysteine <=> 4-5-dihydroxy-2-3-pentanedione + Homocysteine  (cytosol)
   Genes: peg_464

superpathway of (Kdo)2-lipid A biosynthesis
1. D-Arabinose-5-phosphate ketol-isomerase (rxn01117), EC 5.3.1.13
   D-Arabinose5-phosphate <=> D-Ribulose5-phosphate  (cytosol)
   Genes: peg_1591

Carbon fixation pathways in prokaryotes
1. Succinate:(acceptor) oxidoreductase (rxn00288), EC 1.3.99.1
   Succinate + FAD <=> Fumarate + FADH2  (cytosol)
   Genes: peg_800 and peg_801 and peg_802 and peg_803

Phenylalanine metabolism
1. L-Phenylalanine:2-oxoglutarate aminotransferase (rxn00493), EC 2.6.1.1, 2.6.1.5, 2.6.1.57
   L-Phenylalanine + 2-Oxoglutarate <=> Phenylpyruvate + L-Glutamate  (cytosol)
   Genes: peg_444 or peg_1119

sedoheptulose bisphosphate bypass
1. ATP:Sedoheptulose 7-phosphate 1-phosphotransferase (rxn01343), EC 2.7.1.11
   ATP + Sedoheptulose7-phosphate <=> ADP + Sedoheptulose 1,7-bisphosphate  (cytosol)
   Genes: peg_949

ATP biosynthesis
1. ATP synthase (four protons for one ATP) (rxn10042), EC 3.6.3.14, 7.1.2.2
   Phosphate [cytosol] + 4 H+ [extracellular space] + ADP [cytosol] <=> H2O [cytosol] + ATP [cytosol] + 3 H+ [cytosol]
   Genes: peg_451 and peg_452 and peg_453 and peg_454 and peg_455 and peg_456 and peg_457 and peg_458

(aminomethyl)phosphonate degradation
1. Pyrophosphate phosphohydrolase (rxn00001), EC 3.6.1.1
   H2O + PPi => 2 Phosphate + 2 H+  (cytosol)
   Genes: peg_118

aminopropanol phosphate biosynthesis II
1. L-2-amino-3-oxobutanoate decarboxylation (spontaneous) (rxn02666)
   H+ + L-2-Amino-acetoacetate => Aminoacetone + CO2  (cytosol)
   Genes: none (spontaneous)

glycerol degradation I
1. glycerol transport in/out via diffusion reversible (rxn05581)
   Glycerol [cytosol] <=> Glycerol [extracellular space]
   Genes: peg_660